1353.8 (emmamglass/PATHGENN): Fructose and mannose metabolism
Organism: Enterococcus gallinarum
22 reactions and 77 genes.
The model file names no subsystems; reactions are grouped by the subsystem or pathway that their identifiers have in BiGG, VMH, KEGG or MetaCyc, so a group may be only a fragment of its pathway.
The model names genes by KEGG entries, such as ega:AL523_15275. These are probably homologs, not this organism's own genes.

1. Protein-N(pai)-phosphohistidine:sugar N(pai)-phosphotransferase, EC 2.7.1.69
   beta-D-Mannose + Protein N-pros-phosphohistidine <=> D-mannose-6-phosphate + Protein histidine  (cytosol)
   Genes: ega:AL523_15275 or efc:EFAU004_01498 or erb:A4V01_04825 or lpq:AF91_15385 or efa:EF3139 or ega:AL523_15265 or efa:EF3138 or ega:AL523_15280 or lzh:D1B17_12095 or ega:AL523_06175 or ega:AL523_17970 or ega:AL523_14010 or arf:AR1Y2_1258 or ega:AL523_01450 or ega:AL523_15270 or ega:AL523_06170 or lalw:BTM29_03550

2. D-mannose-6-phosphate aldose-ketose-isomerase, EC 5.3.1.8
   D-mannose-6-phosphate <=> 6-O-phosphonato-beta-D-fructofuranose  (cytosol)
   Genes: ega:AL523_07110

3. ATP:D-fructose 6-phosphotransferase, EC 2.7.1.1, 2.7.1.4
   ATP + D-Fructose <=> ADP + H+ + 6-O-phosphonato-beta-D-fructofuranose  (cytosol)
   Genes: ega:AL523_04290 or ega:AL523_16635 or ega:AL523_02160

4. D-allulose-6-phosphate 3-epimerase, EC 5.1.3.-
   Allulose 6-phosphate <=> 6-O-phosphonato-beta-D-fructofuranose  (cytosol)
   Genes: ega:AL523_00090

5. D-Mannitol-1-Phosphate:Nad+ 5-Oxidoreductase, EC 1.1.1.140
   NAD + D-mannitol-1-phosphate <=> NADH + H+ + 6-O-phosphonato-beta-D-fructofuranose  (cytosol)
   Genes: ega:AL523_04790

6. D-Mannose 6-phosphate 1,6-phosphomutase, EC 5.4.2.8
   D-Mannose1-phosphate <=> D-mannose-6-phosphate  (cytosol)
   Genes: efq:DR75_2627

7. Protein-N(pai)-phosphohistidine:sugar N(pai)-phosphotransferase, EC 2.7.1.69
   D-Fructose + Protein N-pros-phosphohistidine <=> D-fructose-1-phosphate + Protein histidine  (cytosol)
   Genes: bthv:CQJ30_17455 or ega:AL523_04550 or ega:AL523_02130 or ega:AL523_02125 or ega:AL523_09185 or ega:AL523_09190 or ega:AL523_04545 or ega:AL523_08815 or ega:AL523_14295 or ega:AL523_08810 or ega:AL523_04555 or ega:AL523_00100 or ega:AL523_00175 or ega:AL523_00180 or ega:AL523_00170 or ega:AL523_00105 or ega:AL523_00095 or ega:AL523_00110 or ega:AL523_08805

8. D-Fructose 1-phosphate D-glyceraldehyde-3-phosphate-lyase, EC 4.1.2.13
   D-fructose-1-phosphate <=> D-Glyceraldehyde + Glycerone-phosphate  (cytosol)
   Genes: ega:AL523_04540 or ega:AL523_16930 or ega:AL523_09195 or ega:AL523_02785 or ega:AL523_04535 or ecas:ECBG_02576

9. L-Rhamnulose-1-phosphate lactaldehyde-lyase, EC 4.1.2.19
   L-Rhamnulose 1-phosphate <=> Glycerone-phosphate + L-Lactaldehyde  (cytosol)
   Genes: ega:AL523_02170 or ecas:ECBG_00210

10. L-Fuculose-1-Phosphate Lactaldehyde-Lyase, EC 4.1.2.17
   L-Fuculose1-phosphate <=> Glycerone-phosphate + L-Lactaldehyde  (cytosol)
   Genes: ega:AL523_07190

11. ATP:D-glyceraldehyde 3-phosphotransferase, EC 2.7.1.28
   ATP + D-Glyceraldehyde <=> ADP + H+ + Glyceraldehyde3-phosphate  (cytosol)
   Genes: cld:CLSPO_c09760

12. Fructose-1-Phosphate Kinase, EC 2.7.1.56
   ATP + D-fructose-1-phosphate <=> ADP + H+ + D-fructose-1,6-bisphosphate  (cytosol)
   Genes: ega:AL523_14290 or ega:AL523_02135

13. Protein-N(pai)-phosphohistidine:sugar N(pai)-phosphotransferase, EC 2.7.1.69
   D-Mannitol + Protein N-pros-phosphohistidine <=> 1-O-phosphonato-D-mannitol + Protein histidine  (cytosol)
   Genes: ega:AL523_04815 or dat:HRM2_08670 or ega:AL523_04805 or ega:AL523_04800 or ega:AL523_04795 or ega:AL523_07925

14. Protein-N(pai)-phosphohistidine:sugar N(pai)-phosphotransferase, EC 2.7.1.69
   Sorbitol + Protein N-pros-phosphohistidine <=> D-mannitol-1-phosphate + Protein histidine  (cytosol)
   Genes: ega:AL523_02095 or ega:AL523_02485 or ega:AL523_02100 or ega:AL523_02090

15. D-sorbitol-6-phosphate:NAD 2-oxidoreductase, EC 1.1.1.140
   NAD + D-mannitol-1-phosphate <=> NADH + H+ + D-fructose-6-phosphate  (cytosol)
   Genes: ega:AL523_02115

16. beta-D-Fructan fructohydrolase, EC 3.2.1.80
   Levan + H2O <=> D-Fructose  (cytosol)
   Genes: lpi:LBPG_02559 or lpap:LBPC_0342 or lca:LSEI_0564

17. D-Glucitol:NAD+ 2-oxidoreductase, EC 1.1.1.124, 1.1.1.138, 1.1.1.14
   Sorbitol + NAD <=> NADH + H+ + D-Fructose  (cytosol)
   Genes: ega:AL523_08085 or ega:AL523_02180

18. alpha-D-Glucose aldose-ketose-isomerase, EC 5.3.1.5
   ALPHA-D-GLUCOSE <=> D-Fructose  (cytosol)
   Genes: ega:AL523_01395

19. D-Allose-6-Phosphate Aldose-Ketose-Isomerase, EC 5.3.1.-
   D-Allose 6-phosphate <=> Allulose 6-phosphate  (cytosol)
   Genes: ega:AL523_06080

20. L-Rhamnose ketol-isomerase, EC 5.3.1.14
   alpha-L-Rhamnose <=> L-Rhamnulose  (cytosol)
   Genes: ega:AL523_06060 or ega:AL523_00130

21. ATP:L-rhamnulose 1-phosphotransferase, EC 2.7.1.5
   L-Rhamnulose + ATP <=> L-Rhamnulose 1-phosphate + ADP + H+  (cytosol)
   Genes: ega:AL523_00135

22. Mannose-1-Phosphate Guanylyltransferase, EC 2.7.7.13
   GTP + D-Mannose1-phosphate => PPi + GDP-mannose  (cytosol)
   Genes: ful:C4N20_04100